Stanieria-Cyanosphaera (paromita98/RECONSTRUCTION-OF-GENOME-SCALE-METABOLIC-MODEL): adenosine ribonucleotides de novo biosynthesis
Organism: Stanieria cyanosphaera
5 reactions and 3 genes.

1. ATP:AMP phosphotransferase (rxn00097_c0), EC 2.7.4.3
   H+ + ATP + AMP <-> 2 ADP  (cytosol)
   Genes: NC_019748_1_4575380_4574832
   KEGG R00127; MetaNetX MNXR95450

2. IMP:L-aspartate ligase (GDP-forming) (rxn00838_c0), EC 6.3.4.4
   GTP + L-Aspartate + IMP -> Phosphate + 2 H+ + GDP + Adenylosuccinate  (cytosol)
   Genes: NC_019748_1_3998282_3999547
   KEGG R01135; MetaNetX MNXR95495

3. N6-(1,2-dicarboxyethyl)AMP AMP-lyase (fumarate-forming) (rxn00800_c0), EC 4.3.2.2
   Adenylosuccinate <-> AMP + Fumarate  (cytosol)
   Genes: NC_019748_1_327183_325891
   KEGG R01083; MetaNetX MNXR95493

4. 1-(5'-Phosphoribosyl)-5-amino-4-(N-succinocarboxamide)-imidazole AMP-lyase (rxn03136_c0), EC 4.3.2.2
   SAICAR <-> H+ + Fumarate + AICAR  (cytosol)
   Genes: NC_019748_1_327183_325891
   MetaNetX MNXR95494

5. ATP:dAMP phosphotransferase (rxn01127_c0), EC 2.7.4.3
   H+ + ATP + dAMP <-> ADP + dADP  (cytosol)
   Genes: NC_019748_1_4575380_4574832
   KEGG R01547; MetaNetX MNXR96117

Genes: NC_019748_1_4575380_4574832, NC_019748_1_327183_325891, NC_019748_1_3998282_3999547